A KEGG organism pathway
Organism: Burkholderia pseudomallei MSHR520 (Prokaryotes > Bacteria > Betaproteobacteria > Burkholderia)
The steps and any description are KEGG's general ones. This genome's genes are matched to them by orthology.

## Reactions
  L-Selenocysteine => L-Alanine + Hydrogen selenide. L-Selenocysteine + Reduced acceptor <=> Hydrogen selenide + L-Alanine + Acceptor (R03599, EC 4.4.1.16). Catalysed by cysteine desulfurase / selenocysteine lyase: BBX_1519, sufS (BBX_3807).
  Hydrogen selenide => Selenophosphoric acid. ATP + Hydrogen selenide + H2O <=> AMP + Selenophosphoric acid + Orthophosphate (R03595, EC 2.7.9.3). Catalysed by selenide, water dikinase: selD (BBX_5354).
  L-Seryl-tRNA(Sec) + Selenophosphoric acid => L-Selenocysteinyl-tRNA(Sec). L-Seryl-tRNA(Sec) + Selenophosphoric acid <=> L-Selenocysteinyl-tRNA(Sec) + Orthophosphate (R08219, EC 2.9.1.1). Catalysed by L-seryl-tRNA(Ser) seleniumtransferase: selA (BBX_4179).
  Selenate => Adenylyl selenate. ATP + Selenate <=> Diphosphate + Adenylyl selenate (R04929, EC 2.7.7.4). Catalysed by sulfate adenylyltransferase subunit 1: cysN (BBX_3024); sulfate adenylyltransferase subunit 2: cysD (BBX_1728), cysD (BBX_3025).
  L-Selenocystathionine => Selenohomocysteine. L-Selenocystathionine + H2O <=> Selenohomocysteine + Ammonia + Pyruvate (R04941, EC 4.4.1.13). Catalysed by cysteine-S-conjugate beta-lyase: metC (BBX_2026).
  Selenohomocysteine => L-Selenomethionine. Selenohomocysteine + 5-Methyltetrahydropteroyltri-L-glutamate <=> L-Selenomethionine + Tetrahydropteroyltri-L-glutamate (R09365, EC 2.1.1.13, 2.1.1.14). Catalysed by 5-methyltetrahydrofolate--homocysteine methyltransferase: BBX_3545, metH (BBX_3546); 5-methyltetrahydropteroyltriglutamate--homocysteine methyltransferase: metE (BBX_1291).
  L-Selenomethionine => Methaneselenol. L-Selenomethionine + H2O <=> Methaneselenol + Ammonia + 2-Oxobutanoate (R04770, EC 4.4.1.11). Catalysed by methionine-gamma-lyase: BBX_6042.
  L-Selenomethionine => Selenomethionyl-tRNA(Met). ATP + L-Selenomethionine + tRNA(Met) <=> AMP + Diphosphate + Selenomethionyl-tRNA(Met) (R04773, EC 6.1.1.10). Catalysed by methionyl-tRNA synthetase: metG (BBX_2982).
  Selenite => Hydrogen selenide. Hydrogen selenide + 3 NADP+ + 3 H2O <=> Selenite + 3 NADPH + 5 H+ (R03596, EC 1.8.1.9). Catalysed by thioredoxin reductase (NADPH): trxB (BBX_1242).
  Methylselenic acid => Methaneselenol. 2 NADPH + 2 H+ + Methylselenic acid <=> 2 NADP+ + 2 H2O + Methaneselenol (R09372, EC 1.8.1.9). Catalysed by thioredoxin reductase (NADPH): trxB.

The pathway described above: Selenocompound metabolism - Burkholderia pseudomallei MSHR520
KEGG pathway bpsd00450
Class: Metabolism > Metabolism of other amino acids
